A KEGG organism pathway
Organism: Asticcacaulis sp. MM231 (Prokaryotes > Bacteria > Alphaproteobacteria > Asticcacaulis)
Projected from a reference pathway through KEGG orthologs, so not all of it need apply to this organism.
Only part of this genome's gene assignments is listed here.

Reactions:
* Propenoyl-CoA <=> 3-Hydroxypropionyl-CoA. 3-Hydroxypropionyl-CoA <=> Propenoyl-CoA + H2O (R03045, EC 4.2.1.17). Catalysed by 3-hydroxyacyl-CoA dehydrogenase / enoyl-CoA hydratase / 3-hydroxybutyryl-CoA epimerase: fadJ (MMA231_02430).
* 3-Oxopropanoate => Acetyl-CoA. 3-Oxopropanoate + CoA + NAD+ <=> Acetyl-CoA + CO2 + NADH + H+ (R00705, EC 1.2.1.18, 1.2.1.27). Catalysed by malonate-semialdehyde dehydrogenase (acetylating) / methylmalonate-semialdehyde dehydrogenase: bauC (MMA231_03883).
* 3-Oxopropanoate => Acetyl-CoA. 3-Oxopropanoate + CoA + NADP+ <=> Acetyl-CoA + CO2 + NADPH + H+ (R00706, EC 1.2.1.18). Catalysed by malonate-semialdehyde dehydrogenase (acetylating) / methylmalonate-semialdehyde dehydrogenase: bauC.
* Oxaloacetate + Propanoyl-CoA <=> 2-Methylcitrate. 2-Methylcitrate + CoA <=> Propanoyl-CoA + Oxaloacetate + H2O (R00931, EC 2.3.3.5). Catalysed by 2-methylcitrate synthase: prpC (MMA231_01192).
* 2-Methylcitrate => (Z)-But-2-ene-1,2,3-tricarboxylate. 2-Methylcitrate <=> (Z)-But-2-ene-1,2,3-tricarboxylate + H2O (R04424, EC 4.2.1.79). Catalysed by 2-methylcitrate dehydratase: prpD (MMA231_01191).
* (Z)-But-2-ene-1,2,3-tricarboxylate <=> (2S,3R)-3-Hydroxybutane-1,2,3-tricarboxylate. (2S,3R)-3-Hydroxybutane-1,2,3-tricarboxylate <=> (Z)-But-2-ene-1,2,3-tricarboxylate + H2O (R04425, EC 4.2.1.99). Catalysed by aconitate hydratase A / 2-methylisocitrate dehydratase: acnA (MMA231_00476).
* (2S,3R)-3-Hydroxybutane-1,2,3-tricarboxylate <=> Succinate. (2S,3R)-3-Hydroxybutane-1,2,3-tricarboxylate <=> Pyruvate + Succinate (R00409, EC 4.1.3.30). Catalysed by isocitrate/methylisocitrate lyase: icl (MMA231_00532); methylisocitrate lyase: prpB (MMA231_01193).
* Propanoyl-CoA <=> Propionyladenylate. Propionyladenylate + CoA <=> AMP + Propanoyl-CoA (R00926, EC 6.2.1.1). Catalysed by acetyl-CoA synthetase: acsA (MMA231_00688).
* Propionyladenylate <=> Propanoate. ATP + Propanoate <=> Diphosphate + Propionyladenylate (R01354, EC 6.2.1.1). Catalysed by acetyl-CoA synthetase: acsA.
* Enzyme N6-(dihydrolipoyl)lysine => Enzyme N6-(lipoyl)lysine. Enzyme N6-(dihydrolipoyl)lysine + NAD+ <=> Enzyme N6-(lipoyl)lysine + NADH + H+ (R07618, EC 1.8.1.4). Catalysed by dihydrolipoyl dehydrogenase: lpd3_2 (MMA231_01950).
* 3-Oxopropanoate <=> beta-Alanine. L-Alanine + 3-Oxopropanoate <=> Pyruvate + beta-Alanine (R00907, EC 2.6.1.18). Catalysed by beta-alanine--pyruvate transaminase: bauA (MMA231_01529).
* beta-Alanine <=> 3-Oxopropanoate. beta-Alanine + 2-Oxoglutarate <=> 3-Oxopropanoate + L-Glutamate (R00908, EC 2.6.1.19). Catalysed by 4-aminobutyrate aminotransferase: puuE_2 (MMA231_03635); 4-aminobutyrate aminotransferase / (S)-3-amino-2-methylpropionate transaminase / 5-aminovalerate transaminase: puuE_1 (MMA231_00561).
* Acetyl-CoA => Malonyl-CoA. ATP + Acetyl-CoA + HCO3- <=> ADP + Orthophosphate + Malonyl-CoA (R00742, EC 6.4.1.2). Catalysed by acetyl-CoA carboxylase, biotin carboxylase subunit: accC (MMA231_01803); acetyl-CoA carboxylase carboxyl transferase subunit beta: accD (MMA231_00114); acetyl-CoA carboxylase biotin carboxyl carrier protein: accB (MMA231_01804).
* (S)-Methylmalonate semialdehyde => Propanoyl-CoA. (S)-Methylmalonate semialdehyde + CoA + NAD+ <=> Propanoyl-CoA + CO2 + NADH + H+ (R00935, EC 1.2.1.27). Catalysed by malonate-semialdehyde dehydrogenase (acetylating) / methylmalonate-semialdehyde dehydrogenase: bauC.
* Succinate <=> Succinyl-CoA. ATP + Succinate + CoA <=> ADP + Orthophosphate + Succinyl-CoA (R00405, EC 6.2.1.5). Catalysed by succinyl-CoA synthetase alpha subunit: sucD (MMA231_00034); succinyl-CoA synthetase beta subunit: sucC (MMA231_00033).

This pathway is Propanoate metabolism - Asticcacaulis sp. MM231.
KEGG pathway astm00640
Class: Metabolism > Carbohydrate metabolism

Modules complete in this genome:
* Methylcitrate cycle (M00982)
